2702.481 (emmamglass/bacterialvaginosis_interactions): Ubiquinone and other terpenoid-quinone biosynthesis
Organism: Gardnerella vaginalis
7 reactions and 4 genes.
The model file names no subsystems; reactions are grouped by the subsystem or pathway that their identifiers have in BiGG, VMH, KEGG or MetaCyc, so a group may be only a fragment of its pathway.
Gene identifiers with a prefix, such as gvh:HMPREF9231_0222, appear to be sequence matches in KEGG and can belong to other species.

- 2-Oxoglutarate + L-Tyrosine <=> p-hydroxyphenylpyruvate + L-Glutamate in the cytosol. Tyrosine Transaminase (EC 2.6.1.1, 2.6.1.5, 2.6.1.57), encoded by gvh:HMPREF9231_0222 or gvg:HMPREF0421_20325.
- 2-Polyprenyl-6-methoxy-1,4-benzoquinone + S-Adenosyl-L-methionine <=> 2-Polyprenyl-3-methyl-6-methoxy-1,4-benzoquinone + S-Adenosyl-homocysteine + H+ in the cytosol. R08774 (EC 2.1.1.201), encoded by limn:HKT17_03515.
- 2dmmq7 + S-Adenosyl-L-methionine <=> mql7 + S-Adenosyl-homocysteine + H+ in the cytosol. S-Adenosyl-L-Methione:Demethylmenaquinone Methyltransferase (EC 2.1.1.163), encoded by limn:HKT17_03515.
- Demethylmenaquinol + S-Adenosyl-L-methionine <=> Menaquinol + S-Adenosyl-homocysteine + H+ in the cytosol. S-adenosyl-L-methione:demethylmenaquinol methyltransferase (EC 2.1.1.163), encoded by limn:HKT17_03515.
- 2-Octaprenyl-6-methoxy-1,4-benzoquinone + S-Adenosyl-L-methionine => 2-Octaprenyl-3-methyl-6-methoxy-1,4-benzoquinone + S-Adenosyl-homocysteine + H+ in the cytosol. rxn03397_c (EC 2.1.1.201), encoded by limn:HKT17_03515.
- 1-4-Dihydroxy-2-naphthoate + Phytyl diphosphate => Demethylphylloquinone + CO2 + PPi + 2 H+ in the cytosol. rxn04673 (EC 2.5.1.-), encoded by gvh:HMPREF9231_0993.
- Demethylphylloquinone + S-Adenosyl-L-methionine => Vitamin K1 + S-Adenosyl-homocysteine + H+ in the cytosol. rxn04674 (EC 2.1.1.163), encoded by limn:HKT17_03515.